One subsystem of Lactobacillus helveticus CNRZ32 (Tjmoutinho/Lactobacillus), a genome-scale metabolic model of Lactobacillus helveticus CNRZ32: 3 reactions and 1 gene.
The model file names no subsystems; reactions are grouped by the subsystem or pathway that their identifiers have in BiGG, VMH, KEGG or MetaCyc, so a group may be only a fragment of its pathway.

1. rxn07875, EC 1.2.1.-, 1.2.1.86
   H2O + NAD + Geranial ⇌ NADH + 2 H+ + Geranic acid  (cytosol)
   Genes: 326425_._4_._peg_._1122

2. rxn07876, EC 1.2.1.-
   H2O + NAD + (R)-(+)-Citronellal ⇌ NADH + 2 H+ + Citronellate  (cytosol)
   Genes: 326425_._4_._peg_._1122

3. rxn07885, EC 1.2.1.-
   H2O + NAD + (S)-(-)-Citronellal ⇌ NADH + 2 H+ + Citronellate  (cytosol)
   Genes: 326425_._4_._peg_._1122

Subsystem: Geraniol degradation